One subsystem of Model Exported from COBRA Toolbox (ashi198/FBA_analysis), a genome-scale metabolic model of an organism or community that the file does not name: 154 reactions and 31 genes (part 1 of 2).

1. diacylglycerol kinase (n-C12:0)
   1,2-Diacyl-sn-glycerol (didodecanoyl, n-C12:0) + ATP -> ADP + proton + 1,2-didodecanoyl-sn-glycerol 3-phosphate  (cytoplasm)
   Genes: 1A01.fsa_assembly.RAST.CDS.3484

2. CDP-diacylglycerol synthetase (n-C12:0), EC 2.7.7.41
   CTP + proton + 1,2-didodecanoyl-sn-glycerol 3-phosphate -> CDP-1,2-didodecanoylglycerol + Diphosphate  (cytoplasm)
   Genes: 1A01.fsa_assembly.RAST.CDS.1542

3. Phosphatidylglycerol synthase (n-C12:0), EC 2.7.8.5
   CDP-1,2-didodecanoylglycerol + Glycerol 3-phosphate -> CMP + proton + Phosphatidylglycerophosphate (didodecanoyl, n-C12:0)  (cytoplasm)
   Genes: 1A01.fsa_assembly.RAST.CDS.2006

4. phosphatidylglycerol phosphate phosphatase (n-C14:0), EC 3.1.3.27
   Water + Phosphatidylglycerophosphate (didodecanoyl, n-C12:0) -> Phosphatidylglycerol (didodecanoyl, n-C12:0) + hydrogenphosphate  (cytoplasm)
   Genes: 1A01.fsa_assembly.RAST.CDS.1486 or 1A01.fsa_assembly.RAST.CDS.4271

5. Phosphatidylserine syntase (n-C12:0), EC 2.7.8.8
   CDP-1,2-didodecanoylglycerol + L-serine -> CMP + proton + phosphatidylserine (didodecanoyl, n-C12:0)  (cytoplasm)
   Genes: 1A01.fsa_assembly.RAST.CDS.2271

6. Phosphatidylserine decarboxylase (n-C12:0), EC 4.1.1.65
   proton + phosphatidylserine (didodecanoyl, n-C12:0) -> Carbon dioxide + phosphatidylethanolamine (didodecanoyl, n-C12:0)  (cytoplasm)
   Genes: 1A01.fsa_assembly.RAST.CDS.4414 or 1A01.fsa_assembly.RAST.CDS.780

7. diacylglycerol kinase (n-C14:0)
   1,2-Diacyl-sn-glycerol (ditetradecanoyl, n-C14:0) + ATP -> ADP + proton + 1,2-ditetradecanoyl-sn-glycerol 3-phosphate  (cytoplasm)
   Genes: 1A01.fsa_assembly.RAST.CDS.3484

8. CDP-diacylglycerol synthetase (n-C14:0), EC 2.7.7.41
   CTP + proton + 1,2-ditetradecanoyl-sn-glycerol 3-phosphate -> CDP-1,2-ditetradecanoylglycerol + Diphosphate  (cytoplasm)
   Genes: 1A01.fsa_assembly.RAST.CDS.1542

9. Phosphatidylglycerol synthase (n-C14:0)
   CDP-1,2-ditetradecanoylglycerol + Glycerol 3-phosphate -> CMP + proton + Phosphatidylglycerophosphate (ditetradecanoyl, n-C14:0)  (cytoplasm)
   Genes: 1A01.fsa_assembly.RAST.CDS.2006

10. phosphatidylglycerol phosphate phosphatase (n-C14:0)
   Water + Phosphatidylglycerophosphate (ditetradecanoyl, n-C14:0) -> Phosphatidylglycerol (ditetradecanoyl, n-C14:0) + hydrogenphosphate  (cytoplasm)
   Genes: 1A01.fsa_assembly.RAST.CDS.1486 or 1A01.fsa_assembly.RAST.CDS.4271

11. Phosphatidylserine syntase (n-C14:0)
   CDP-1,2-ditetradecanoylglycerol + L-serine -> CMP + proton + phosphatidylserine (ditetradecanoyl, n-C14:0)  (cytoplasm)
   Genes: 1A01.fsa_assembly.RAST.CDS.2271

12. Phosphatidylserine decarboxylase (n-C14:0)
   proton + phosphatidylserine (ditetradecanoyl, n-C14:0) -> Carbon dioxide + phosphatidylethanolamine (ditetradecanoyl, n-C14:0)  (cytoplasm)
   Genes: 1A01.fsa_assembly.RAST.CDS.780 or 1A01.fsa_assembly.RAST.CDS.4414

13. diacylglycerol kinase (n-C14:1)
   1,2-Diacyl-sn-glycerol (ditetradec-7-enoyl, n-C14:1) + ATP -> ADP + proton + 1,2-ditetradec-7-enoyl-sn-glycerol 3-phosphate  (cytoplasm)
   Genes: 1A01.fsa_assembly.RAST.CDS.3484

14. CDP-diacylglycerol synthetase (n-C14:1), EC 2.7.7.41
   CTP + proton + 1,2-ditetradec-7-enoyl-sn-glycerol 3-phosphate -> CDP-1,2-ditetradec-7-enoylglycerol + Diphosphate  (cytoplasm)
   Genes: 1A01.fsa_assembly.RAST.CDS.1542

15. Phosphatidylglycerol synthase (n-C14:1)
   CDP-1,2-ditetradec-7-enoylglycerol + Glycerol 3-phosphate -> CMP + proton + Phosphatidylglycerophosphate (ditetradec-7-enoyl, n-C14:1)  (cytoplasm)
   Genes: 1A01.fsa_assembly.RAST.CDS.2006

16. phosphatidylglycerol phosphate phosphatase (n-C14:1)
   Water + Phosphatidylglycerophosphate (ditetradec-7-enoyl, n-C14:1) -> Phosphatidylglycerol (ditetradec-7-enoyl, n-C14:1) + hydrogenphosphate  (cytoplasm)
   Genes: 1A01.fsa_assembly.RAST.CDS.1486 or 1A01.fsa_assembly.RAST.CDS.4271

17. Phosphatidylserine syntase (n-C14:1)
   CDP-1,2-ditetradec-7-enoylglycerol + L-serine -> CMP + proton + phosphatidylserine (ditetradec-7-enoyl, n-C14:1)  (cytoplasm)
   Genes: 1A01.fsa_assembly.RAST.CDS.2271

18. Phosphatidylserine decarboxylase (n-C14:1)
   proton + phosphatidylserine (ditetradec-7-enoyl, n-C14:1) -> Carbon dioxide + phosphatidylethanolamine (ditetradec-7-enoyl, n-C14:1)  (cytoplasm)
   Genes: 1A01.fsa_assembly.RAST.CDS.4414 or 1A01.fsa_assembly.RAST.CDS.780

19. diacylglycerol kinase (n-C16:0), EC 2.7.1.107
   1,2-Diacyl-sn-glycerol (dihexadecanoyl, n-C16:0) + ATP -> ADP + proton + 1,2-dihexadecanoyl-sn-glycerol 3-phosphate  (cytoplasm)
   Genes: 1A01.fsa_assembly.RAST.CDS.3484

20. CDP-diacylglycerol synthetase (n-C16:0), EC 2.7.7.41
   CTP + proton + 1,2-dihexadecanoyl-sn-glycerol 3-phosphate -> CDP-1,2-dihexadecanoylglycerol + Diphosphate  (cytoplasm)
   Genes: 1A01.fsa_assembly.RAST.CDS.1542

21. Phosphatidylglycerol synthase (n-C16:0), EC 2.7.8.5
   CDP-1,2-dihexadecanoylglycerol + Glycerol 3-phosphate -> CMP + proton + Phosphatidylglycerophosphate (dihexadecanoyl, n-C16:0)  (cytoplasm)
   Genes: 1A01.fsa_assembly.RAST.CDS.2006

22. phosphatidylglycerol phosphate phosphatase (n-C16:0), EC 3.1.3.27
   Water + Phosphatidylglycerophosphate (dihexadecanoyl, n-C16:0) -> Phosphatidylglycerol (dihexadecanoyl, n-C16:0) + hydrogenphosphate  (cytoplasm)
   Genes: 1A01.fsa_assembly.RAST.CDS.1486 or 1A01.fsa_assembly.RAST.CDS.4271

23. Phosphatidylserine syntase (n-C16:0), EC 2.7.8.8
   CDP-1,2-dihexadecanoylglycerol + L-serine -> CMP + proton + phosphatidylserine (dihexadecanoyl, n-C16:0)  (cytoplasm)
   Genes: 1A01.fsa_assembly.RAST.CDS.2271

24. Phosphatidylserine decarboxylase (n-C16:0), EC 4.1.1.65
   proton + phosphatidylserine (dihexadecanoyl, n-C16:0) -> Carbon dioxide + phosphatidylethanolamine (dihexadecanoyl, n-C16:0)  (cytoplasm)
   Genes: 1A01.fsa_assembly.RAST.CDS.4414 or 1A01.fsa_assembly.RAST.CDS.780

25. diacylglycerol kinase (n-C16:1)
   1,2-Diacyl-sn-glycerol (dihexadec-9-enoyl, n-C16:1) + ATP -> ADP + proton + 1,2-dihexadec-9-enoyl-sn-glycerol 3-phosphate  (cytoplasm)
   Genes: 1A01.fsa_assembly.RAST.CDS.3484

26. CDP-diacylglycerol synthetase (n-C16:1), EC 2.7.7.41
   CTP + proton + 1,2-dihexadec-9-enoyl-sn-glycerol 3-phosphate -> CDP-1,2-dihexadec-9-enoylglycerol + Diphosphate  (cytoplasm)
   Genes: 1A01.fsa_assembly.RAST.CDS.1542

27. Phosphatidylglycerol synthase (n-C16:1), EC 2.7.8.5
   CDP-1,2-dihexadec-9-enoylglycerol + Glycerol 3-phosphate -> CMP + proton + Phosphatidylglycerophosphate (dihexadec-9-enoyl, n-C16:1)  (cytoplasm)
   Genes: 1A01.fsa_assembly.RAST.CDS.2006

28. phosphatidylglycerol phosphate phosphatase (n-C16:1), EC 3.1.3.27
   Water + Phosphatidylglycerophosphate (dihexadec-9-enoyl, n-C16:1) -> Phosphatidylglycerol (dihexadec-9-enoyl, n-C16:1) + hydrogenphosphate  (cytoplasm)
   Genes: 1A01.fsa_assembly.RAST.CDS.1486 or 1A01.fsa_assembly.RAST.CDS.4271

29. Phosphatidylserine syntase (n-C16:1), EC 2.7.8.8
   CDP-1,2-dihexadec-9-enoylglycerol + L-serine -> CMP + proton + phosphatidylserine (dihexadec-9-enoyl, n-C16:1)  (cytoplasm)
   Genes: 1A01.fsa_assembly.RAST.CDS.2271

30. Phosphatidylserine decarboxylase (n-C16:1), EC 4.1.1.65
   proton + phosphatidylserine (dihexadec-9-enoyl, n-C16:1) -> Carbon dioxide + phosphatidylethanolamine (dihexadec-9enoyl, n-C16:1)  (cytoplasm)
   Genes: 1A01.fsa_assembly.RAST.CDS.780 or 1A01.fsa_assembly.RAST.CDS.4414

31. diacylglycerol kinase (n-C18:0)
   1,2-Diacyl-sn-glycerol (dioctadecanoyl, n-C18:0) + ATP -> ADP + proton + 1,2-dioctadecanoyl-sn-glycerol 3-phosphate  (cytoplasm)
   Genes: 1A01.fsa_assembly.RAST.CDS.3484

32. CDP-diacylglycerol synthetase (n-C18:0), EC 2.7.7.41
   CTP + proton + 1,2-dioctadecanoyl-sn-glycerol 3-phosphate -> CDP-1,2-dioctadecanoylglycerol + Diphosphate  (cytoplasm)
   Genes: 1A01.fsa_assembly.RAST.CDS.1542

33. Phosphatidylglycerol synthase (n-C18:0), EC 2.7.8.5
   CDP-1,2-dioctadecanoylglycerol + Glycerol 3-phosphate -> CMP + proton + Phosphatidylglycerophosphate (dioctadecanoyl, n-C18:0)  (cytoplasm)
   Genes: 1A01.fsa_assembly.RAST.CDS.2006

34. phosphatidylglycerol phosphate phosphatase (n-C18:0), EC 3.1.3.27
   Water + Phosphatidylglycerophosphate (dioctadecanoyl, n-C18:0) -> Phosphatidylglycerol (dioctadecanoyl, n-C18:0) + hydrogenphosphate  (cytoplasm)
   Genes: 1A01.fsa_assembly.RAST.CDS.1486 or 1A01.fsa_assembly.RAST.CDS.4271

35. stearoyl-cardiolipin synthase
   2 Phosphatidylglycerol (dioctadecanoyl, n-C18:0) <-> cardiolipin (tetraoctadecanoyl, n-C18:0) + Glycerol  (cytoplasm)

36. Glycerol Kinase, EC 2.7.1.30
   ATP + Glycerol -> ADP + Glycerol 3-phosphate + proton  (cytoplasm)
   Genes: 1A01.fsa_assembly.RAST.CDS.4387

37. glycerol-3-phosphate acyltransferase (C12:0), EC 2.3.1.15
   Dodecanoyl-ACP (n-C12:0ACP) + Glycerol 3-phosphate -> 1-acyl-sn-glycerol 3-phosphate(2-) + acyl carrier protein  (cytoplasm)
   Genes: 1A01.fsa_assembly.RAST.CDS.3483 or 1A01.fsa_assembly.RAST.CDS.3482 or 1A01.fsa_assembly.RAST.CDS.1795 or 1A01.fsa_assembly.RAST.CDS.3599 or 1A01.fsa_assembly.RAST.CDS.3600

38. Lysophospholipase L1 (2-acylglycerophosphotidate, n-C12:0)
   1-acyl-sn-glycerol 3-phosphate(2-) + Water -> laurate + Glycerol 3-phosphate + proton  (cytoplasm)
   Genes: 1A01.fsa_assembly.RAST.CDS.878 or 1A01.fsa_assembly.RAST.CDS.4219

39. glycerol-3-phosphate acyltransferase (C14:0), EC 2.3.1.15
   Glycerol 3-phosphate + Myristoyl-ACP (n-C14:0ACP) -> 1-tetradecanoyl-sn-glycerol 3-phosphate + acyl carrier protein  (cytoplasm)
   Genes: 1A01.fsa_assembly.RAST.CDS.3483 or 1A01.fsa_assembly.RAST.CDS.3482

40. 1-tetradecanoyl-sn-glycerol 3-phosphate O-acyltransferase (n-C14:0), EC 2.3.1.51
   1-tetradecanoyl-sn-glycerol 3-phosphate + Myristoyl-ACP (n-C14:0ACP) -> acyl carrier protein + 1,2-ditetradecanoyl-sn-glycerol 3-phosphate  (cytoplasm)
   Genes: 1A01.fsa_assembly.RAST.CDS.4102 or 1A01.fsa_assembly.RAST.CDS.2498

41. hexadecanoyl-ACP[acyl-carrier-protein] transferase
   Coenzyme A + Palmitoyl-ACP (n-C16:0ACP) <-> acyl carrier protein + Palmitoyl-CoA (n-C16:0CoA)  (cytoplasm)
   Genes: 1A01.fsa_assembly.RAST.CDS.1793

42. stearyl-ACP[acyl-carrier-protein] transferase
   Coenzyme A + Octadecanoyl-ACP (n-C18:0ACP) <-> acyl carrier protein + Stearoyl-CoA (n-C18:0CoA)  (cytoplasm)
   Genes: 1A01.fsa_assembly.RAST.CDS.1793

43. tetradecanoyl-ACP[acyl-carrier-protein] transferase
   Coenzyme A + Myristoyl-ACP (n-C14:0ACP) <-> acyl carrier protein + Tetradecanoyl-CoA (n-C14:0CoA)  (cytoplasm)
   Genes: 1A01.fsa_assembly.RAST.CDS.1793

44. Lysophospholipase L1 (2-acylglycerophosphotidate, n-C14:0)
   1-tetradecanoyl-sn-glycerol 3-phosphate + Water -> Glycerol 3-phosphate + proton + tetradecanoate (n-C14:0)  (cytoplasm)
   Genes: 1A01.fsa_assembly.RAST.CDS.878 or 1A01.fsa_assembly.RAST.CDS.4219

45. glycerol-3-phosphate acyltransferase (C14:1), EC 2.3.1.15
   Glycerol 3-phosphate + cis-tetradec-7-enoyl-[acyl-carrier protein] (n-C14:1) -> 1-tetradec-7-enoyl-sn-glycerol 3-phosphate + acyl carrier protein  (cytoplasm)
   Genes: 1A01.fsa_assembly.RAST.CDS.3483 or 1A01.fsa_assembly.RAST.CDS.3482 or 1A01.fsa_assembly.RAST.CDS.1795 or 1A01.fsa_assembly.RAST.CDS.3599 or 1A01.fsa_assembly.RAST.CDS.3600

46. Lysophospholipase L1 (2-acylglycerophosphotidate, n-C14:1)
   1-tetradec-7-enoyl-sn-glycerol 3-phosphate + Water -> Glycerol 3-phosphate + proton + tetradecenoate (n-C14:1)  (cytoplasm)
   Genes: 1A01.fsa_assembly.RAST.CDS.878 or 1A01.fsa_assembly.RAST.CDS.4219

47. glycerol-3-phosphate acyltransferase (C16:0), EC 2.3.1.15
   Glycerol 3-phosphate + Palmitoyl-ACP (n-C16:0ACP) -> 1-hexadecanoyl-sn-glycerol 3-phosphate + acyl carrier protein  (cytoplasm)
   Genes: 1A01.fsa_assembly.RAST.CDS.3482 or 1A01.fsa_assembly.RAST.CDS.3483 or 1A01.fsa_assembly.RAST.CDS.1795 or 1A01.fsa_assembly.RAST.CDS.3599 or 1A01.fsa_assembly.RAST.CDS.3600

48. Lysophospholipase L1 (2-acylglycerophosphotidate, n-C16:0)
   1-hexadecanoyl-sn-glycerol 3-phosphate + Water -> Glycerol 3-phosphate + proton + Hexadecanoate (n-C16:0)  (cytoplasm)
   Genes: 1A01.fsa_assembly.RAST.CDS.878 or 1A01.fsa_assembly.RAST.CDS.4219

49. glycerol-3-phosphate acyltransferase (C16:1), EC 2.3.1.15
   Glycerol 3-phosphate + cis-hexadec-9-enoyl-[acyl-carrier protein] (n-C16:1) -> 1-hexadec-9-enoyl-sn-glycerol 3-phosphate + acyl carrier protein  (cytoplasm)
   Genes: 1A01.fsa_assembly.RAST.CDS.3483 or 1A01.fsa_assembly.RAST.CDS.3482

50. Lysophospholipase L1 (2-acylglycerophosphotidate, n-C16:1)
   1-hexadec-9-enoyl-sn-glycerol 3-phosphate + Water -> Glycerol 3-phosphate + proton + Hexadecenoate (n-C16:1)  (cytoplasm)
   Genes: 1A01.fsa_assembly.RAST.CDS.878 or 1A01.fsa_assembly.RAST.CDS.4219

51. glycerol-3-phosphate acyltransferase (C18:0), EC 2.3.1.15
   Glycerol 3-phosphate + Octadecanoyl-ACP (n-C18:0ACP) -> 1-octadecanoyl-sn-glycerol 3-phosphate + acyl carrier protein  (cytoplasm)
   Genes: 1A01.fsa_assembly.RAST.CDS.3482 or 1A01.fsa_assembly.RAST.CDS.3483

52. 1-octadecanoyl-sn-glycerol 3-phosphate O-acyltransferase (n-C18:0), EC 2.3.1.51
   1-octadecanoyl-sn-glycerol 3-phosphate + Octadecanoyl-ACP (n-C18:0ACP) -> acyl carrier protein + 1,2-dioctadecanoyl-sn-glycerol 3-phosphate  (cytoplasm)

53. Phospholipase A1 (phosphatidate, n-C18:0)
   Water + 1,2-dioctadecanoyl-sn-glycerol 3-phosphate -> 2-octadecanoyl-sn-glycerol 3-phosphate + octadecanoate (n-C18:0)  (cytoplasm)
   Genes: 1A01.fsa_assembly.RAST.CDS.788

54. Lysophospholipase L2 (2-acylglycerophosphotidate, n-C18:0), EC 3.1.1.5
   2-octadecanoyl-sn-glycerol 3-phosphate + Water -> Glycerol 3-phosphate + 2 proton + octadecanoate (n-C18:0)  (cytoplasm)
   Genes: 1A01.fsa_assembly.RAST.CDS.878 or 1A01.fsa_assembly.RAST.CDS.4219

55. glycerol-3-phosphate acyltransferase (C18:1), EC 2.3.1.15
   Glycerol 3-phosphate + cis-octadec-11-enoyl-[acyl-carrier protein] (n-C18:1) -> 1-octadec-11-enoyl-sn-glycerol 3-phosphate + acyl carrier protein  (cytoplasm)
   Genes: 1A01.fsa_assembly.RAST.CDS.3482 or 1A01.fsa_assembly.RAST.CDS.3483

56. 1-octadec-7-enoyl-sn-glycerol 3-phosphate O-acyltransferase (n-C18:1), EC 2.3.1.51
   1-octadec-11-enoyl-sn-glycerol 3-phosphate + cis-octadec-11-enoyl-[acyl-carrier protein] (n-C18:1) -> acyl carrier protein + 1,2-dioctadec-11-enoyl-sn-glycerol 3-phosphate  (cytoplasm)
   Genes: 1A01.fsa_assembly.RAST.CDS.4102 or 1A01.fsa_assembly.RAST.CDS.2498

57. CDP-diacylglycerol synthetase (n-C18:1), EC 2.7.7.41
   CTP + proton + 1,2-dioctadec-11-enoyl-sn-glycerol 3-phosphate -> CDP-1,2-dioctadec-11-enoylglycerol + Diphosphate  (cytoplasm)
   Genes: 1A01.fsa_assembly.RAST.CDS.1542

58. Phosphatidylglycerol synthase (n-C18:1), EC 2.7.8.5
   CDP-1,2-dioctadec-11-enoylglycerol + Glycerol 3-phosphate -> CMP + proton + Phosphatidylglycerophosphate (dioctadec-11-enoyl, n-C18:1)  (cytoplasm)
   Genes: 1A01.fsa_assembly.RAST.CDS.2006

59. phosphatidylglycerol phosphate phosphatase (n-C18:1), EC 3.1.3.27
   Water + Phosphatidylglycerophosphate (dioctadec-11-enoyl, n-C18:1) -> Phosphatidylglycerol (dioctadec-11-enoyl, n-C18:1) + hydrogenphosphate  (cytoplasm)
   Genes: 1A01.fsa_assembly.RAST.CDS.1486 or 1A01.fsa_assembly.RAST.CDS.4271

60. Phosphatidylserine syntase (n-C18:1), EC 2.7.8.8
   CDP-1,2-dioctadec-11-enoylglycerol + L-serine -> CMP + proton + phosphatidylserine (dioctadec-11-enoyl, n-C18:1)  (cytoplasm)
   Genes: 1A01.fsa_assembly.RAST.CDS.2271

61. Phosphatidylserine decarboxylase (n-C18:1), EC 4.1.1.65
   proton + phosphatidylserine (dioctadec-11-enoyl, n-C18:1) -> Carbon dioxide + phosphatidylethanolamine (dioctadec-11-enoyl, n-C18:1)  (cytoplasm)
   Genes: 1A01.fsa_assembly.RAST.CDS.780 or 1A01.fsa_assembly.RAST.CDS.4414

62. Lysophospholipase L1 (2-acylglycerophosphotidate, n-C18:1)
   1-octadec-11-enoyl-sn-glycerol 3-phosphate + Water -> Glycerol 3-phosphate + proton + octadecenoate (n-C18:1)  (cytoplasm)
   Genes: 1A01.fsa_assembly.RAST.CDS.878 or 1A01.fsa_assembly.RAST.CDS.4219

63. anteisopentadecanoyl-glycerol-3-phosphate O-acyltransferase
   fa4coa,Anteiso-C15:0 CoA Anteisopentadecanoyl-CoA + Glycerol 3-phosphate + proton -> 1-anteisopentadecanoyl-sn-glycerol 3-phosphate (12-methyl-tetradecanoyl, anteiso-C15) + Coenzyme A  (cytoplasm)
   Genes: 1A01.fsa_assembly.RAST.CDS.3483 or 1A01.fsa_assembly.RAST.CDS.3482

64. anteisoheptadecanoyl-glycerol-3-phosphate O-acyltransferase
   fa12coa,Anteiso-C17:0 CoA Anteisoheptadecanoyl-CoA + Glycerol 3-phosphate -> 1-anteisoheptadecanoyl-sn-glycerol 3-phosphate (14-methyl-hexadecanoyl, anteiso-C17) + Coenzyme A  (cytoplasm)
   Genes: 1A01.fsa_assembly.RAST.CDS.3483 or 1A01.fsa_assembly.RAST.CDS.3482

65. isotetradecanoyl-glycerol-3-phosphate O-acyltransferase
   Glycerol 3-phosphate + proton + fa1coa,Iso-C14:0 CoA Isotetradecanoyl-CoA -> 1-isotetradecanoyl-sn-glycerol 3-phosphate (12-methyl-tridecanoyl, iso-C14) + Coenzyme A  (cytoplasm)
   Genes: 1A01.fsa_assembly.RAST.CDS.3483 or 1A01.fsa_assembly.RAST.CDS.3482

66. isopentadecanoyl-glycerol-3-phosphate O-acyltransferase
   Glycerol 3-phosphate + proton + fa3coa,Iso-C15:0 CoA Isopentadecanoyl-CoA -> 1-isopentadecanoyl-sn-glycerol 3-phosphate (13-methyl-tetradecanoyl, iso-C15) + Coenzyme A  (cytoplasm)
   Genes: 1A01.fsa_assembly.RAST.CDS.3483 or 1A01.fsa_assembly.RAST.CDS.3482

67. isohexadecanoyl-glycerol-3-phosphate O-acyltransferase
   Glycerol 3-phosphate + proton + fa6coa,Iso-C16:0 CoA Isohexadecanoyl-CoA -> 1-isohexadecanoyl-sn-glycerol 3-phosphate (14-methyl-pentadecanoyl, iso-C16) + Coenzyme A  (cytoplasm)
   Genes: 1A01.fsa_assembly.RAST.CDS.3483 or 1A01.fsa_assembly.RAST.CDS.3482

68. isoheptadecanoyl-glycerol-3-phosphate O-acyltransferase
   Glycerol 3-phosphate + fa11coa, Iso-C17:0 CoA Isoheptadecanoyl-CoA -> 1-isoheptadecanoyl-sn-glycerol 3-phosphate (15-methyl-hexadecanoyl, iso-C17) + Coenzyme A  (cytoplasm)
   Genes: 1A01.fsa_assembly.RAST.CDS.3482 or 1A01.fsa_assembly.RAST.CDS.3483

69. Glycerol-3-Phosphate Dehydrogenase (NAD), EC 1.1.1.8, 1.1.1.94
   Glycerol 3-phosphate + Nicotinamide adenine dinucleotide <-> Dihydroxyacetone phosphate + proton + Nicotinamide adenine dinucleotide - reduced  (cytoplasm)
   Genes: 1A01.fsa_assembly.RAST.CDS.736

70. Alkaline Phosphatase, EC 3.1.3, 3.1.3.1, 3.1.3.2
   Dihydroxyacetone phosphate + Water -> glycerone + hydrogenphosphate  (cytoplasm)
   Genes: 1A01.fsa_assembly.RAST.CDS.1147 or 1A01.fsa_assembly.RAST.CDS.4282 or 1A01.fsa_assembly.RAST.CDS.1704

71. glycerol-3-phosphate dehydrogenase (NADP), EC 1.1.1.94
   Glycerol 3-phosphate + Nicotinamide adenine dinucleotide phosphate -> Dihydroxyacetone phosphate + proton + Nicotinamide adenine dinucleotide phosphate - reduced  (cytoplasm)
   Genes: 1A01.fsa_assembly.RAST.CDS.736

72. glycerol-3-phosphate dehydrogenase (ubiquinone-8)
   Glycerol 3-phosphate + Ubiquinone-8 -> Dihydroxyacetone phosphate + Ubiquinol-8  (cytoplasm)
   Genes: 1A01.fsa_assembly.RAST.CDS.4394

73. glycerol-3-phosphate dehydrogenase (menaquinone-8)
   Glycerol 3-phosphate + Menaquinone 8 -> Dihydroxyacetone phosphate + Menaquinol 8  (cytoplasm)
   Genes: 1A01.fsa_assembly.RAST.CDS.4394

74. glycerol-3-phosphate dehydrogenase (demethylmenaquinone-8), EC 1.1.99.5
   2-Demethylmenaquinone 8 + Glycerol 3-phosphate -> 2-Demethylmenaquinol 8 + Dihydroxyacetone phosphate  (cytoplasm)
   Genes: 1A01.fsa_assembly.RAST.CDS.4394

75. glycerol 3 phosphate dehydrogenase FAD irreversible
   Flavin adenine dinucleotide oxidized + Glycerol 3-phosphate -> Dihydroxyacetone phosphate + Flavin adenine dinucleotide reduced  (cytoplasm)
   Genes: 1A01.fsa_assembly.RAST.CDS.4394

76. anteisopentadecanoyl-CDPdiacylglycerolsn-glycerol-3-phosphate 3-phosphatidyltransferase
   CDP-1,2-dianteisopentadecanoylglycerol (12-methyl-tetradecanoyl, anteiso-C15) + Glycerol 3-phosphate -> CMP + proton + Phosphatidylglycerophosphate (12-methyl-tetradecanoyl, anteiso-C15)  (cytoplasm)
   Genes: 1A01.fsa_assembly.RAST.CDS.2006

77. anteisopentadecanoyl-Phosphatidylglycerophosphate phosphohydrolase
   Water + Phosphatidylglycerophosphate (12-methyl-tetradecanoyl, anteiso-C15) -> Phosphatidylglycerol (12-methyl-tetradecanoyl, anteiso-C15) + hydrogenphosphate  (cytoplasm)
   Genes: 1A01.fsa_assembly.RAST.CDS.1486 or 1A01.fsa_assembly.RAST.CDS.4271

78. anteisoheptadecanoyl-CDPdiacylglycerolsn-glycerol-3-phosphate 3-phosphatidyltransferase
   CDP-1,2-dianteisoheptadecanoylglycerol (14-methyl-hexadecanoyl, anteiso-C17) + Glycerol 3-phosphate -> CMP + proton + Phosphatidylglycerophosphate (14-methyl-hexadecanoyl, anteiso-C17)  (cytoplasm)
   Genes: 1A01.fsa_assembly.RAST.CDS.2006

79. anteisoheptadecanoyl-Phosphatidylglycerophosphate phosphohydrolase
   Water + Phosphatidylglycerophosphate (14-methyl-hexadecanoyl, anteiso-C17) -> Phosphatidylglycerol (14-methyl-hexadecanoyl, anteiso-C17) + hydrogenphosphate  (cytoplasm)
   Genes: 1A01.fsa_assembly.RAST.CDS.1486 or 1A01.fsa_assembly.RAST.CDS.4271

80. isotetradecanoyl-CDPdiacylglycerolsn-glycerol-3-phosphate 3-phosphatidyltransferase
   CDP-1,2-diisotetradecanoylglycerol (12-methyl-tridecanoyl, iso-C14) + Glycerol 3-phosphate -> CMP + proton + Phosphatidylglycerophosphate (12-methyltridecanoyl, iso-C14)  (cytoplasm)
   Genes: 1A01.fsa_assembly.RAST.CDS.2006

81. isotetradecanoyl-Phosphatidylglycerophosphate phosphohydrolase
   Water + Phosphatidylglycerophosphate (12-methyltridecanoyl, iso-C14) -> Phosphatidylglycerol (12-methyltridecanoyl, iso-C14) + hydrogenphosphate  (cytoplasm)
   Genes: 1A01.fsa_assembly.RAST.CDS.1486 or 1A01.fsa_assembly.RAST.CDS.4271

Subsystem: Glycerophospholipid metabolism